One subsystem of filtered-Reactions.tbl (DriesClose/Validation-PaRMMoSaHN), a genome-scale metabolic model of an organism or community that the file does not name: 8 reactions and 6 genes.

1. (R)-Acetoin:NAD+ oxidoreductase, EC 1.1.1.303
   NAD + (-)-acetoin <=> H+ + NADH + DTYL  (cytosol)
   Genes: MAHDIM_00660

2. pyruvate:pyruvate acetaldehydetransferase (decarboxylating), EC 2.2.1.6, 4.1.3.18
   H+ + 2 Pyruvate => CO2 + ALCTT  (cytosol)
   Genes: (MAHDIM_06735 or MAHDIM_06895 or MAHDIM_11745) and MAHDIM_06900

3. 2-Acetolactate pyruvate-lyase (carboxylating), EC 2.2.1.6, 4.1.3.18
   ALCTT + TPP <=> Pyruvate + 2-Hydroxyethyl-ThPP  (cytosol)
   Genes: (MAHDIM_06735 or MAHDIM_06895 or MAHDIM_11745) and MAHDIM_06900

4. pyruvate:thiamin diphosphate acetaldehydetransferase (decarboxylating), EC 2.2.1.6, 4.1.3.18
   H+ + Pyruvate + TPP => CO2 + 2-Hydroxyethyl-ThPP  (cytosol)
   Genes: MAHDIM_00660 and (MAHDIM_00665 or MAHDIM_06900) and (MAHDIM_06735 or MAHDIM_06895 or MAHDIM_11745)

5. (S)-2-Aceto-2-hydroxybutanoate pyruvate-lyase (carboxylating), EC 2.2.1.6, 4.1.3.18
   2-Hydroxyethyl-ThPP + 2-Oxobutyrate <=> TPP + 2-Aceto-2-hydroxybutanoate  (cytosol)
   Genes: (MAHDIM_06735 or MAHDIM_06895 or MAHDIM_11745) and MAHDIM_06900

6. (S)-2-Acetolactate pyruvate-lyase (carboxylating), EC 2.2.1.6, 4.1.3.18
   TPP + (2S)-2-hydroxy-2-methyl-3-oxobutanoate <=> Pyruvate + 2-Hydroxyethyl-ThPP  (cytosol)
   Genes: (MAHDIM_06735 or MAHDIM_06895 or MAHDIM_11745) and MAHDIM_06900

7. pyruvate:2-oxobutanoate acetaldehydetransferase (decarboxylating), EC 2.2.1.6, 4.1.3.18
   H+ + Pyruvate + 2-Oxobutyrate => CO2 + 2-Aceto-2-hydroxybutanoate  (cytosol)
   Genes: (MAHDIM_06735 or MAHDIM_06895 or MAHDIM_11745) and MAHDIM_06900

8. pyruvate:pyruvate acetaldehydetransferase (decarboxylating), EC 2.2.1.6, 4.1.3.18
   H+ + 2 Pyruvate => CO2 + (2S)-2-hydroxy-2-methyl-3-oxobutanoate  (cytosol)
   Genes: (MAHDIM_06735 or MAHDIM_06895 or MAHDIM_11745) and MAHDIM_06900

Genes: MAHDIM_06735, MAHDIM_06895, MAHDIM_11745, MAHDIM_06900, MAHDIM_00660, MAHDIM_00665

Subsystem: pyruvate fermentation to (R)-acetoin I